# Biosynthesis of secondary metabolites - Helicobacter pylori G27 (part 2 of 2)
KEGG pathway hpg01110
Organism: Helicobacter pylori G27 (Prokaryotes > Bacteria > Campylobacterota > Helicobacter)
Derived from the reference map by orthology, which does not show that the pathway is active here.

## Further reactions
  trans,trans-Farnesyl diphosphate <=> di-trans,poly-cis-Undecaprenyl diphosphate. trans,trans-Farnesyl diphosphate + 8 Isopentenyl diphosphate <=> di-trans,poly-cis-Undecaprenyl diphosphate + 8 Diphosphate (R06447, EC 2.5.1.31). Catalysed by undecaprenyl diphosphate synthase: HPG27_1165.
  trans,trans-Farnesyl diphosphate <=> all-trans-Octaprenyl diphosphate. trans,trans-Farnesyl diphosphate + 5 Isopentenyl diphosphate <=> all-trans-Octaprenyl diphosphate + 5 Diphosphate (R09248, EC 2.5.1.90). Catalysed by octaprenyl-diphosphate synthase: HPG27_220.
  Acyl-carrier protein + Malonyl-CoA <=> Malonyl-[acyl-carrier protein]. Malonyl-CoA + Acyl-carrier protein <=> CoA + Malonyl-[acyl-carrier protein] (R01626, EC 2.3.1.39). Catalysed by [acyl-carrier-protein] S-malonyltransferase: HPG27_83.
  Acetyl-CoA <=> Malonyl-CoA. ATP + Acetyl-CoA + HCO3- <=> ADP + Orthophosphate + Malonyl-CoA (R00742, EC 6.4.1.2). Catalysed by acetyl-CoA carboxylase, biotin carboxylase subunit: HPG27_1027; acetyl-CoA carboxylase carboxyl transferase subunit alpha: HPG27_517; acetyl-CoA carboxylase carboxyl transferase subunit beta: HPG27_898; acetyl-CoA carboxylase biotin carboxyl carrier protein: HPG27_1026.
  Acetate <=> Acetyl-CoA. ATP + Acetate + CoA <=> AMP + Diphosphate + Acetyl-CoA (R00235, EC 6.2.1.1). Catalysed by acetyl-CoA synthetase: HPG27_383.
  Malonyl-CoA <=> Dodecanoyl-[acyl-carrier protein]. Malonyl-CoA + Acetyl-CoA <=> Dodecanoyl-[acyl-carrier protein] (R11671). Catalysed by 3-oxoacyl-[acyl-carrier protein] reductase: HPG27_520; enoyl-[acyl-carrier protein] reductase I: HPG27_179; [acyl-carrier-protein] S-malonyltransferase: HPG27_83.
  L-Aspartate <=> Oxaloacetate. L-Aspartate + 2-Oxoglutarate <=> Oxaloacetate + L-Glutamate (R00355, EC 2.6.1.1). Catalysed by aspartate aminotransferase: HPG27_632.
  Pyruvate <=> Phosphoenolpyruvate. ATP + Pyruvate + H2O <=> AMP + Phosphoenolpyruvate + Orthophosphate (R00199, EC 2.7.9.2). Catalysed by pyruvate, water dikinase: HPG27_111.
  Pyruvate <=> Acetyl-CoA. 2 Reduced ferredoxin + Acetyl-CoA + CO2 + 2 H+ <=> 2 Oxidized ferredoxin + Pyruvate + CoA (R01196, EC 1.2.7.11). Catalysed by 2-oxoglutarate/2-oxoacid ferredoxin oxidoreductase subunit alpha: korA (HPG27_549); 2-oxoglutarate/2-oxoacid ferredoxin oxidoreductase subunit beta: korB (HPG27_550).
  4-Coumarate <=> 4-Hydroxystyrene. 4-Coumarate <=> 4-Hydroxystyrene + CO2 (R02952, EC 4.1.1.102). Catalysed by flavin prenyltransferase: HPG27_1399.
  L-Tyrosine <=> 3-(4-Hydroxyphenyl)pyruvate. L-Tyrosine + 2-Oxoglutarate <=> 3-(4-Hydroxyphenyl)pyruvate + L-Glutamate (R00734, EC 2.6.1.1). Catalysed by aspartate aminotransferase: HPG27_632.
  Dimethylallyl diphosphate <=> tRNA containing 6-isopentenyladenosine. Dimethylallyl diphosphate + tRNA adenine <=> Diphosphate + tRNA containing 6-isopentenyladenosine (R01122, EC 2.5.1.75). Catalysed by tRNA dimethylallyltransferase: HPG27_1338.
  Dimethylallyl diphosphate <=> 1-Hydroxy-2-methyl-2-butenyl 4-diphosphate. Dimethylallyl diphosphate + 2 Oxidized ferredoxin + H2O <=> 1-Hydroxy-2-methyl-2-butenyl 4-diphosphate + 2 Reduced ferredoxin + 2 H+ (R08210, EC 1.17.7.4). Catalysed by 4-hydroxy-3-methylbut-2-en-1-yl diphosphate reductase: HPG27_997.
  Chorismate <=> 3-[(1-Carboxyvinyl)oxy]benzoate. Chorismate <=> 3-[(1-Carboxyvinyl)oxy]benzoate + H2O (R10666, EC 4.2.1.151). Catalysed by chorismate dehydratase: HPG27_735.
  3-[(1-Carboxyvinyl)oxy]benzoate <=> 6-Amino-6-deoxyfutalosine. S-Adenosyl-L-methionine + 3-[(1-Carboxyvinyl)oxy]benzoate + H2O <=> 6-Amino-6-deoxyfutalosine + L-Methionine + HCO3- (R10667, EC 2.5.1.120). Catalysed by aminodeoxyfutalosine synthase: HPG27_616.
  6-Amino-6-deoxyfutalosine <=> Dehypoxanthine futalosine. 6-Amino-6-deoxyfutalosine + H2O <=> Dehypoxanthine futalosine + Adenine (R10668, EC 3.2.2.30). Catalysed by adenosylhomocysteine/aminodeoxyfutalosine nucleosidase: HPG27_82.
  Dehypoxanthine futalosine <=> Cyclic dehypoxanthine futalosine. Dehypoxanthine futalosine + S-Adenosyl-L-methionine <=> Cyclic dehypoxanthine futalosine + 5'-Deoxyadenosine + L-Methionine (R08588, EC 1.21.98.1). Catalysed by cyclic dehypoxanthinyl futalosine synthase: HPG27_618.
  Cyclic dehypoxanthine futalosine <=> 1,4-Dihydroxy-6-naphthoate. Cyclic dehypoxanthine futalosine <=> 1,4-Dihydroxy-6-naphthoate + Glycerone (R08589, EC 4.1.99.29). Catalysed by 5,8-dihydroxy-2-naphthoate synthase: HPG27_139.
  6-Amino-6-deoxyfutalosine <=> Futalosine. 6-Amino-6-deoxyfutalosine + H2O <=> Futalosine + Ammonia (R10695, EC 3.5.4.40). Catalysed by aminodeoxyfutalosine deaminase: HPG27_246.
  2-Oxoglutarate <=> Succinyl-CoA. 2 Reduced ferredoxin + Succinyl-CoA + CO2 + 2 H+ <=> 2 Oxidized ferredoxin + 2-Oxoglutarate + CoA (R01197, EC 1.2.7.11, 1.2.7.3). Catalysed by 2-oxoglutarate/2-oxoacid ferredoxin oxidoreductase subunit alpha: korA; 2-oxoglutarate/2-oxoacid ferredoxin oxidoreductase subunit beta: korB; 2-oxoglutarate ferredoxin oxidoreductase subunit delta: HPG27_548; 2-oxoglutarate ferredoxin oxidoreductase subunit gamma: korC (HPG27_551).
  Uroporphyrinogen I <=> Coproporphyrinogen I. Uroporphyrinogen I <=> Coproporphyrinogen I + 4 CO2 (R04972, EC 4.1.1.37). Catalysed by uroporphyrinogen decarboxylase: HPG27_565.
  Heme <=> Biliverdin-IX-delta. Heme + 3 Reduced acceptor + 3 Oxygen <=> Biliverdin-IX-delta + CO + Fe2+ + 3 Acceptor + 3 H2O (R11816, EC 1.14.99.58). Catalysed by heme oxygenase (biliverdin-IX-beta and delta-forming): HPG27_299.
  3-Phospho-D-glycerate <=> 3-Phospho-D-glyceroyl phosphate. ATP + 3-Phospho-D-glycerate <=> ADP + 3-Phospho-D-glyceroyl phosphate (R01512, EC 2.7.2.3). Catalysed by phosphoglycerate kinase: HPG27_1293.
  3-Phospho-D-glycerate <=> 3-Phosphonooxypyruvate. 3-Phospho-D-glycerate + NAD+ <=> 3-Phosphonooxypyruvate + NADH + H+ (R01513, EC 1.1.1.95). Catalysed by D-3-phosphoglycerate dehydrogenase / 2-oxoglutarate reductase: HPG27_1000.
  L-Serine <=> Pyruvate. L-Serine <=> Pyruvate + Ammonia (R00220, EC 4.3.1.17). Catalysed by L-serine dehydratase: sdaA (HPG27_120).
  L-Serine <=> O-Phospho-L-serine. O-Phospho-L-serine + H2O <=> L-Serine + Orthophosphate (R00582, EC 3.1.3.3). Catalysed by phosphoserine phosphatase: HPG27_614.
  L-Cystathionine <=> L-Homocysteine. L-Cystathionine + H2O <=> L-Homocysteine + Ammonia + Pyruvate (R01286, EC 4.4.1.13). Catalysed by cysteine-S-conjugate beta-lyase: HPG27_98.
  2-Oxo-5-methylthiopentanoic acid <=> Homomethionine. 2-Oxo-5-methylthiopentanoic acid + L-Amino acid <=> Homomethionine + 2-Oxo acid (R08622, EC 2.6.1.-). Catalysed by branched-chain amino acid aminotransferase: HPG27_1391.
  2-Phospho-D-glycerate <=> Phosphoenolpyruvate. 2-Phospho-D-glycerate <=> Phosphoenolpyruvate + H2O (R00658, EC 4.2.1.11). Catalysed by enolase 1/2/3: HPG27_141.
  2-Phospho-D-glycerate <=> 3-Phospho-D-glycerate (R01518, EC 5.4.2.12). Catalysed by 2,3-bisphosphoglycerate-independent phosphoglycerate mutase: HPG27_921.
  Ammonia <=> L-Glutamine. L-Glutamine + H2O <=> L-Glutamate + Ammonia (R00256, EC 6.3.5.5). Catalysed by carbamoyl-phosphate synthase large subunit: HPG27_868; carbamoyl-phosphate synthase small subunit: HPG27_1181.
  L-Proline <=> (S)-1-Pyrroline-5-carboxylate. L-Proline + NAD+ <=> (S)-1-Pyrroline-5-carboxylate + NADH + H+ (R01248, EC 1.5.1.2). Catalysed by pyrroline-5-carboxylate reductase: HPG27_1102.
  L-Proline <=> (S)-1-Pyrroline-5-carboxylate. L-Proline + NADP+ <=> (S)-1-Pyrroline-5-carboxylate + NADPH + H+ (R01251, EC 1.5.1.2). Catalysed by pyrroline-5-carboxylate reductase: HPG27_1102.
  L-Proline <=> (S)-1-Pyrroline-5-carboxylate. L-Proline + Quinone <=> (S)-1-Pyrroline-5-carboxylate + Hydroquinone (R01253, EC 1.5.5.2). Catalysed by RHH-type transcriptional regulator, proline utilization regulon repressor / proline dehydrogenase / delta 1-pyrroline-5-carboxylate dehydrogenase: HPG27_51.
  Phosphatidate <=> CDP-diacylglycerol. CDP-diacylglycerol + H2O <=> CMP + Phosphatidate (R01797, EC 3.6.1.26). Catalysed by CDP-diacylglycerol pyrophosphatase: HPG27_825.
  CDP-diacylglycerol <=> Phosphatidylserine. CDP-diacylglycerol + L-Serine <=> CMP + Phosphatidylserine (R01800, EC 2.7.8.8). Catalysed by CDP-diacylglycerol---serine O-phosphatidyltransferase: pssA (HPG27_357).
  Phosphatidylserine <=> Phosphatidylethanolamine. Phosphatidylserine <=> Phosphatidylethanolamine + CO2 (R02055, EC 4.1.1.65). Catalysed by phosphatidylserine decarboxylase: HPG27_1305.
  Phosphatidate <=> CDP-diacylglycerol. CTP + Phosphatidate <=> Diphosphate + CDP-diacylglycerol (R01799, EC 2.7.7.41). Catalysed by phosphatidate cytidylyltransferase: HPG27_197.
  Phosphatidate <=> 1-Acyl-sn-glycerol 3-phosphate. Phosphatidate + CoA <=> 1-Acyl-sn-glycerol 3-phosphate + Acyl-CoA (R02241, EC 2.3.1.51). Catalysed by 1-acyl-sn-glycerol-3-phosphate acyltransferase: HPG27_1296.
  1,2-Diacyl-sn-glycerol <=> Phosphatidate. ATP + 1,2-Diacyl-sn-glycerol <=> ADP + Phosphatidate (R02240, EC 2.7.1.107). Catalysed by diacylglycerol kinase (ATP): HPG27_656.
  ADP <=> ATP. ATP + NDP <=> ADP + Nucleoside triphosphate (R00331, EC 2.7.4.6). Catalysed by nucleoside-diphosphate kinase: HPG27_182.
  S-Adenosylmethioninamine + Putrescine <=> Spermidine. S-Adenosylmethioninamine + Putrescine <=> 5'-Methylthioadenosine + Spermidine (R01920, EC 2.5.1.16). Catalysed by spermidine synthase: HPG27_791.
  sn-Glycerol 3-phosphate <=> Glycerone phosphate. sn-Glycerol 3-phosphate + NAD+ <=> Glycerone phosphate + NADH + H+ (R00842, EC 1.1.1.94). Catalysed by glycerol-3-phosphate dehydrogenase (NAD(P)+): HPG27_909.
  sn-Glycerol 3-phosphate <=> Glycerone phosphate. sn-Glycerol 3-phosphate + NADP+ <=> Glycerone phosphate + NADPH + H+ (R00844, EC 1.1.1.94). Catalysed by glycerol-3-phosphate dehydrogenase (NAD(P)+): HPG27_909.
  sn-Glycerol 3-phosphate <=> 1-Acyl-sn-glycerol 3-phosphate. Acyl phosphate + sn-Glycerol 3-phosphate <=> 1-Acyl-sn-glycerol 3-phosphate + Orthophosphate (R12241, EC 2.3.1.275). Catalysed by acyl phosphate:glycerol-3-phosphate acyltransferase: HPG27_1433.
  D-Ribulose 5-phosphate <=> D-Xylulose 5-phosphate (R01529, EC 5.1.3.1). Catalysed by ribulose-phosphate 3-epimerase: HPG27_1471.
  2-Polyprenyl-6-methoxy-1,4-benzoquinone <=> 2-Polyprenyl-3-methyl-6-methoxy-1,4-benzoquinone. 2-Polyprenyl-6-methoxy-1,4-benzoquinone + S-Adenosyl-L-methionine <=> 2-Polyprenyl-3-methyl-6-methoxy-1,4-benzoquinone + S-Adenosyl-L-homocysteine (R08774). Catalysed by demethylmenaquinone methyltransferase / 2-methoxy-6-polyprenyl-1,4-benzoquinol methylase: HPG27_1406.
  D-Fructose 1,6-bisphosphate <=> Glycerone phosphate + D-Glyceraldehyde 3-phosphate (R01068, EC 4.1.2.13). Catalysed by fructose-bisphosphate aldolase, class II: HPG27_161.
  D-Glyceraldehyde 3-phosphate <=> Glycerone phosphate (R01015, EC 5.3.1.1). Catalysed by triosephosphate isomerase (TIM): HPG27_178.
  D-Glyceraldehyde 3-phosphate <=> 3-Phospho-D-glyceroyl phosphate. D-Glyceraldehyde 3-phosphate + Orthophosphate + NAD+ <=> 3-Phospho-D-glyceroyl phosphate + NADH + H+ (R01061, EC 1.2.1.12). Catalysed by glyceraldehyde 3-phosphate dehydrogenase (phosphorylating): gapB (HPG27_1294), gapA (HPG27_870).
  D-Glyceraldehyde 3-phosphate + D-Fructose 6-phosphate <=> D-Erythrose 4-phosphate + D-Xylulose 5-phosphate. D-Fructose 6-phosphate + D-Glyceraldehyde 3-phosphate <=> D-Erythrose 4-phosphate + D-Xylulose 5-phosphate (R01067, EC 2.2.1.1). Catalysed by transketolase: HPG27_342.
  D-Glyceraldehyde 3-phosphate + Sedoheptulose 7-phosphate <=> D-Xylulose 5-phosphate + D-Ribose 5-phosphate. Sedoheptulose 7-phosphate + D-Glyceraldehyde 3-phosphate <=> D-Ribose 5-phosphate + D-Xylulose 5-phosphate (R01641, EC 2.2.1.1). Catalysed by transketolase: HPG27_342.
  D-Ribose 5-phosphate <=> 5-Phospho-alpha-D-ribose 1-diphosphate. ATP + D-Ribose 5-phosphate <=> AMP + 5-Phospho-alpha-D-ribose 1-diphosphate (R01049, EC 2.7.6.1). Catalysed by ribose-phosphate pyrophosphokinase: HPG27_698.
  D-Ribose 5-phosphate <=> D-Ribulose 5-phosphate (R01056, EC 5.3.1.6). Catalysed by ribose 5-phosphate isomerase B: HPG27_533.
  D-Glyceraldehyde 3-phosphate + Sedoheptulose 7-phosphate <=> D-Erythrose 4-phosphate + D-Fructose 6-phosphate. Sedoheptulose 7-phosphate + D-Glyceraldehyde 3-phosphate <=> D-Erythrose 4-phosphate + D-Fructose 6-phosphate (R08575, EC 2.2.1.2). Catalysed by transaldolase: HPG27_1418.
  D-Fructose 6-phosphate <=> D-Fructose 1,6-bisphosphate. D-Fructose 1,6-bisphosphate + H2O <=> D-Fructose 6-phosphate + Orthophosphate (R00762, EC 3.1.3.11). Catalysed by fructose-1,6-bisphosphatase I: HPG27_1472.
  Indole <=> L-Tryptophan. L-Serine + Indole <=> L-Tryptophan + H2O (R00674, EC 4.2.1.20). Catalysed by tryptophan synthase alpha chain: HPG27_1223; tryptophan synthase beta chain: HPG27_1224.
  L-Arginine <=> Urea + L-Ornithine. L-Arginine + H2O <=> L-Ornithine + Urea (R00551, EC 3.5.3.1). Catalysed by arginase: rocF (HPG27_1460).
  L-Arginine <=> Agmatine. L-Arginine <=> Agmatine + CO2 (R00566, EC 4.1.1.19). Catalysed by arginine decarboxylase: HPG27_951.
  Agmatine <=> N-Carbamoylputrescine. Agmatine + H2O <=> N-Carbamoylputrescine + Ammonia (R01416, EC 3.5.3.12). Catalysed by agmatine deiminase: HPG27_43.
  Agmatine <=> N1-[(S)-3-amino-3-carboxypropyl]agmatine. N1-[(S)-3-amino-3-carboxypropyl]agmatine + NADP+ + H2O <=> Agmatine + L-Aspartate 4-semialdehyde + NADPH + H+ (R13291, EC 1.5.1.55). Catalysed by carboxyaminopropylagmatine dehydrogenase: HPG27_1431.
  N1-[(S)-3-amino-3-carboxypropyl]agmatine <=> N1-(3-Aminopropyl)agmatine. N1-[(S)-3-amino-3-carboxypropyl]agmatine <=> N1-(3-Aminopropyl)agmatine + CO2 (R13284, EC 4.1.1.127). Catalysed by carboxyaminopropylagmatine decarboxylase: nspC (HPG27_19).
  Prephenate <=> 3-(4-Hydroxyphenyl)pyruvate. Prephenate + NAD+ <=> 3-(4-Hydroxyphenyl)pyruvate + CO2 + NADH + H+ (R01728, EC 1.3.1.12). Catalysed by prephenate dehydrogenase: HPG27_1325.
  Isocitrate <=> Oxalosuccinate. Isocitrate + NADP+ <=> Oxalosuccinate + NADPH + H+ (R01899, EC 1.1.1.42). Catalysed by isocitrate dehydrogenase: icd (HPG27_24).
  Oxalosuccinate <=> 2-Oxoglutarate. Oxalosuccinate <=> 2-Oxoglutarate + CO2 (R00268, EC 1.1.1.42). Catalysed by isocitrate dehydrogenase: icd.
  (S)-Malate <=> Oxaloacetate. (S)-Malate + Quinone <=> Oxaloacetate + Hydroquinone (R00361, EC 1.1.5.4). Catalysed by malate dehydrogenase (quinone): HPG27_79.
  (S)-Malate <=> Fumarate. (S)-Malate <=> Fumarate + H2O (R01082, EC 4.2.1.2). Catalysed by fumarate hydratase, class II: HPG27_1273.
  D-Glucose 1-phosphate <=> alpha-D-Glucose 6-phosphate (R00959, EC 5.4.2.2). Catalysed by phosphomannomutase / phosphoglucomutase: HPG27_1220.
  alpha-D-Glucose 6-phosphate <=> beta-D-Glucose 6-phosphate (R02739, EC 5.3.1.9). Catalysed by glucose-6-phosphate isomerase: HPG27_1110.
  beta-D-Glucose 6-phosphate <=> D-Glucono-1,5-lactone 6-phosphate. beta-D-Glucose 6-phosphate + NADP+ <=> D-Glucono-1,5-lactone 6-phosphate + NADPH + H+ (R02736, EC 1.1.1.363, 1.1.1.49). Catalysed by glucose-6-phosphate 1-dehydrogenase: HPG27_1042.
  D-Glucono-1,5-lactone 6-phosphate <=> 6-Phospho-D-gluconate. D-Glucono-1,5-lactone 6-phosphate + H2O <=> 6-Phospho-D-gluconate (R02035, EC 3.1.1.31). Catalysed by 6-phosphogluconolactonase: HPG27_1043.
  beta-D-Glucose 6-phosphate <=> D-Glucono-1,5-lactone 6-phosphate. beta-D-Glucose 6-phosphate + NAD+ <=> D-Glucono-1,5-lactone 6-phosphate + NADH + H+ (R10907, EC 1.1.1.363). Catalysed by glucose-6-phosphate 1-dehydrogenase: HPG27_1042.
  alpha-D-Glucose 6-phosphate <=> beta-D-Fructose 6-phosphate (R02740, EC 5.3.1.9). Catalysed by glucose-6-phosphate isomerase: HPG27_1110.
  alpha-D-Glucose 6-phosphate <=> D-Fructose 6-phosphate (R13199, EC 5.3.1.9). Catalysed by glucose-6-phosphate isomerase: HPG27_1110.
  D-Glucose 1-phosphate <=> D-Glucose 6-phosphate (R08639, EC 5.4.2.2). Catalysed by phosphomannomutase / phosphoglucomutase: HPG27_1220.
  D-Glucose 6-phosphate <=> D-Glucose. ATP + D-Glucose <=> ADP + D-Glucose 6-phosphate (R00299, EC 2.7.1.2). Catalysed by glucokinase: HPG27_1044.
  D-Glucose 6-phosphate <=> D-Fructose 6-phosphate (R00771, EC 5.3.1.9). Catalysed by glucose-6-phosphate isomerase: HPG27_1110.
  Succinate <=> Fumarate. Quinone + Succinate <=> Hydroquinone + Fumarate (R02164, EC 1.3.5.1). Catalysed by succinate dehydrogenase flavoprotein subunit: frdA (HPG27_176); succinate dehydrogenase iron-sulfur subunit: frdB (HPG27_175); succinate dehydrogenase subunit C: frdC (HPG27_177).
  Fe-coproporphyrin III <=> Coproporphyrin III. Fe-coproporphyrin III + 2 H+ <=> Coproporphyrin III + Fe2+ (R11329, EC 4.99.1.9). Catalysed by protoporphyrin/coproporphyrin ferrochelatase: HPG27_1021.
  Aminofructose 6-phosphate <=> Iminoerythrose 4-phosphate. Aminofructose 6-phosphate + D-Ribose 5-phosphate <=> Iminoerythrose 4-phosphate + Sedoheptulose 7-phosphate (R06590, EC 2.2.1.1). Catalysed by transketolase: HPG27_342.
  AMP <=> ADP. ATP + AMP <=> 2 ADP (R00127, EC 2.7.4.3). Catalysed by adenylate kinase: HPG27_578.
  IMP <=> Xanthosine 5'-phosphate. IMP + NAD+ + H2O <=> Xanthosine 5'-phosphate + NADH + H+ (R01130, EC 1.1.1.205). Catalysed by IMP dehydrogenase: HPG27_788.
  Xanthosine 5'-phosphate <=> Xanthine. Xanthosine 5'-phosphate + Diphosphate <=> Xanthine + 5-Phospho-alpha-D-ribose 1-diphosphate (R02142, EC 2.4.2.22). Catalysed by xanthine phosphoribosyltransferase: HPG27_691.
  Xanthosine 5'-phosphate <=> Xanthosine. Xanthosine 5'-phosphate + H2O <=> Xanthosine + Orthophosphate (R02719, EC 3.1.3.5). Catalysed by 5'/3'-nucleotidase: HPG27_879.
  Xanthosine <=> Xanthine. Xanthosine + Orthophosphate <=> Xanthine + alpha-D-Ribose 1-phosphate (R02297, EC 2.4.2.1). Catalysed by purine-nucleoside phosphorylase: HPG27_1121.
  L-Asparagine <=> L-Aspartate. L-Asparagine + H2O <=> L-Aspartate + Ammonia (R00485, EC 3.5.1.1). Catalysed by L-asparaginase: HPG27_679.
  Ethanol <=> Acetaldehyde. Ethanol + NADP+ <=> Acetaldehyde + NADPH + H+ (R00746, EC 1.1.1.2). Catalysed by alcohol dehydrogenase (NADP+): HPG27_1045.
  L-Leucine <=> 4-Methyl-2-oxopentanoate. L-Leucine + 2-Oxoglutarate <=> 4-Methyl-2-oxopentanoate + L-Glutamate (R01090, EC 2.6.1.42). Catalysed by branched-chain amino acid aminotransferase: HPG27_1391.
  beta-D-Glucose <=> beta-D-Glucose 6-phosphate. ATP + beta-D-Glucose <=> ADP + beta-D-Glucose 6-phosphate (R01600, EC 2.7.1.2). Catalysed by glucokinase: HPG27_1044.
  Apo-[acyl-carrier protein] <=> Acyl-carrier protein. CoA + Apo-[acyl-carrier protein] <=> Adenosine 3',5'-bisphosphate + Acyl-carrier protein (R01625, EC 2.7.8.7). Catalysed by holo-[acyl-carrier protein] synthase: HPG27_764.
  alpha-D-Glucose <=> alpha-D-Glucose 6-phosphate. ATP + alpha-D-Glucose <=> ADP + alpha-D-Glucose 6-phosphate (R01786, EC 2.7.1.2). Catalysed by glucokinase: HPG27_1044.
  5-Phosphoribosylamine <=> 5'-Phosphoribosylglycinamide. ATP + 5-Phosphoribosylamine + Glycine <=> ADP + Orthophosphate + 5'-Phosphoribosylglycinamide (R04144, EC 6.3.4.13). Catalysed by phosphoribosylamine---glycine ligase: HPG27_1163.
  1-(5'-Phosphoribosyl)-5-amino-4-(N-succinocarboxamide)-imidazole <=> 1-(5'-Phosphoribosyl)-5-amino-4-imidazolecarboxamide. 1-(5'-Phosphoribosyl)-5-amino-4-(N-succinocarboxamide)-imidazole <=> Fumarate + 1-(5'-Phosphoribosyl)-5-amino-4-imidazolecarboxamide (R04559, EC 4.3.2.2). Catalysed by adenylosuccinate lyase: HPG27_1054.
  2-Octaprenyl-6-methoxy-1,4-benzoquinone <=> 2-Octaprenyl-3-methyl-6-methoxy-1,4-benzoquinone. 2-Octaprenyl-6-methoxy-1,4-benzoquinone + S-Adenosyl-L-methionine <=> 2-Octaprenyl-3-methyl-6-methoxy-1,4-benzoquinone + S-Adenosyl-L-homocysteine (R04990). Catalysed by demethylmenaquinone methyltransferase / 2-methoxy-6-polyprenyl-1,4-benzoquinol methylase: HPG27_1406.
  UDP-glucose <=> D-Glucose 1-phosphate. UTP + D-Glucose 1-phosphate <=> Diphosphate + UDP-glucose (R00289, EC 2.7.7.9). Catalysed by UTP--glucose-1-phosphate uridylyltransferase: HPG27_608.

## Other genes on the map
  HPG27_184: fatty acid/phospholipid synthesis protein [K03621; EC 2.3.1.274]
  HPG27_713: carbon-nitrogen hydrolase [K12251; EC 3.5.1.53]

## Modules complete in this genome
  Cysteine biosynthesis, serine => cysteine (M00021)
  Shikimate pathway, phosphoenolpyruvate + erythrose-4P => chorismate (M00022)
  Tryptophan biosynthesis, chorismate => tryptophan (M00023)
  Threonine biosynthesis, aspartate => homoserine => threonine (M00018)
  Heme biosynthesis, plants and bacteria, glutamate => heme (M00121)

## Related pathways
  Glycolysis / Gluconeogenesis; Citrate cycle (TCA cycle); Pentose phosphate pathway; Mycolic acid biosynthesis; Ubiquinone and other terpenoid-quinone biosynthesis; Arginine biosynthesis; Purine metabolism; Alanine, aspartate and glutamate metabolism; Glycine, serine and threonine metabolism; Monobactam biosynthesis; Cysteine and methionine metabolism; Valine, leucine and isoleucine degradation; Valine, leucine and isoleucine biosynthesis; Lysine biosynthesis; Tryptophan metabolism; Phenylalanine, tyrosine and tryptophan biosynthesis; Novobiocin biosynthesis; Cyanoamino acid metabolism; Starch and sucrose metabolism; Streptomycin biosynthesis; Glycerophospholipid metabolism; Glyoxylate and dicarboxylate metabolism; Butanoate metabolism; Riboflavin metabolism; Pantothenate and CoA biosynthesis; Porphyrin metabolism; Terpenoid backbone biosynthesis; Biosynthesis of various plant secondary metabolites
